One subsystem of AGORA2 Leptotrichia wadei KA00185, a genome-scale metabolic model of Leptotrichia wadei KA00185, version 2.01: 5 reactions and 6 genes.
Reactions are grouped by the subsystem they have in other AGORA2 strains.

1. 6-phospho-beta-galactosidase, EC 3.2.1.85
   Water + Lactose 6-phosphate <=> 6-Phospho-D-galactose + beta D-glucose  (cytoplasm)
   Genes: HMPREF3180_RS06205

2. galactose-6-phosphate isomerase, EC 5.3.1.26
   6-Phospho-D-galactose <=> D-Tagatose 6-phosphate  (cytoplasm)
   Genes: HMPREF3180_RS06235 or HMPREF3180_RS06230

3. UTP-Glucose-1-Phosphate Uridylyltransferase, EC 2.7.7.9
   D-Glucose 1-phosphate + proton + UTP <=> Diphosphate + UDPglucose  (cytoplasm)
   Genes: HMPREF3180_RS09545

4. UDPglucose 4-Epimerase, EC 5.1.3.2
   UDPglucose <=> UDP-D-galactose(2-)  (cytoplasm)
   Genes: HMPREF3180_RS00590

5. Tagatose-bisphosphate aldolase, EC 4.1.2.40
   D-Tagatose 1,6-biphosphate <=> Dihydroxyacetone phosphate + Glyceraldehyde 3-phosphate  (cytoplasm)
   Genes: HMPREF3180_RS06220

Genes: HMPREF3180_RS06205, HMPREF3180_RS06235, HMPREF3180_RS06230, HMPREF3180_RS09545, HMPREF3180_RS06220, HMPREF3180_RS00590

Subsystem: Galactose metabolism